One subsystem of SRR9220558.asm1 (Gibbons-Lab/2021_microbiome_course_data), a genome-scale metabolic model of an organism or community that the file does not name: 4 reactions and 8 genes.
The model file names no subsystems; reactions are grouped by the subsystem or pathway that their identifiers have in BiGG, VMH, KEGG or MetaCyc, so a group may be only a fragment of its pathway.

1. HPA permease
   3 Hydroxyphenylacetic acid C8H8O3 [periplasm] + H+ [periplasm] -> 3 Hydroxyphenylacetic acid C8H8O3 [cytosol] + H+ [cytosol]
   Genes: k141_240_256

2. HPA monooxygenase, EC 1.14.13.3, 1.14.14.9
   3 Hydroxyphenylacetic acid C8H8O3 + H+ + NADH + O2 -> 3-4-Dihydroxyphenylacetate + H2O + NAD+  (cytosol)
   Genes: k141_240_258 and k141_240_259

3. OPET decarboxylase
   5-Carboxy-2-oxohept-3-enedioate + H+ -> 2-Hydroxyhepta-2-4-dienedioate + CO2  (cytosol)
   Genes: k141_240_250

4. Phenylacetic acid transport via outer membrane porin
   Phenylacetic acid [extracellular space] <-> Phenylacetic acid [periplasm]
   Genes: k141_24_62 or k141_272_131 or k141_282_58 or k141_95_36

Genes: k141_240_256, k141_240_258, k141_240_259, k141_240_250, k141_24_62, k141_272_131, k141_282_58, k141_95_36

Subsystem: Aromatic Acid Breakdown